Alanine, aspartate and glutamate metabolism in Bifidobacterium adolescentis
Subsystem of Bifidobacterium_adolescentis (ChildrenGutMicrobialGEMs), a genome-scale metabolic model of Bifidobacterium adolescentis. It holds 10 reactions.

1. L-Citrulline:L-aspartate ligase (AMP-forming), EC 6.3.4.5
   ATP + L-Aspartate + Citrulline <=> L-Argininosuccinate + PPi + AMP  (cytosol)

2. N-(L-Argininosuccinate) arginie-lyase, EC 4.3.2.1
   L-Argininosuccinate <=> Fumarate + L-Arginine  (cytosol)

3. L-Aspartate ammonia-lyase, EC 3.5.1.38
   L-Aspartate => Fumarate + NH3  (cytosol)
   Genes: unknown gene

4. L-Glutamate:ammonia ligase (ADP-forming), EC 6.3.1.2
   ATP + NH3 + L-Glutamate => H+ + ADP + Phosphate + L-Glutamine  (cytosol)

5. L-Glutamine:D-fructose-6-phosphate aminotransferase (hexose, EC 2.6.1.16
   D-fructose-6-phosphate + L-Glutamine <=> L-Glutamate + D-Glucosamine phosphate  (cytosol)

6. L-Glutamate 1-carboxy-lyase, EC 4.1.1.15
   H+ + L-Glutamate => CO2 + GABA  (cytosol)

7. L-Aspartate:2-oxoglutarate aminotransferase, EC 2.6.1.1
   L-Aspartate + 2-Oxoglutarate <=> Oxaloacetate + L-Glutamate  (cytosol)

8. L-Glutamate:NADP+ oxidoreductase (transaminating), EC 1.4.1.13
   NADP + 2 L-Glutamate <=> H+ + NADPH + L-Glutamine + 2-Oxoglutarate  (cytosol)

9. L-Glutamate:NADP+ oxidoreductase (deaminating), EC 1.4.1.3
   H2O + NADP + L-Glutamate <=> H+ + NADPH + NH3 + 2-Oxoglutarate  (cytosol)

10. L-aspartate:L-glutamine amido-ligase (AMP-forming), EC 6.3.5.4
   ATP + H2O + L-Aspartate + L-Glutamine => PPi + L-Glutamate + AMP + L-Asparagine  (cytosol)